Methane metabolism in Acetivibrio thermocellus
Subsystem of Clostridium thermocellum DSM1313 (TrinhLab/ctherm-gem), a genome-scale metabolic model of Acetivibrio thermocellus. It holds 3 reactions and 4 genes.

1. methanol:coenzyme M methyltransferase (R09098_c), EC 2.1.1.90, 2.1.1.-
   Methanol_CH4O + 2-Mercaptoethanesulfonate_C2H6O3S2 ⇌ H2O + 2-(Methylthio)ethanesulfonate_C3H8O3S2  (cytosol)
   Genes: Clo1313_0374

2. trimethylamine:coenzyme M methyltransferase (R09124_c), EC 2.1.1.-
   Trimethylamine_C3H9N + 2-Mercaptoethanesulfonate_C2H6O3S2 ⇌ Dimethylamine_C2H7N + 2-(Methylthio)ethanesulfonate_C3H8O3S2  (cytosol)
   Genes: Clo1313_0374 or Clo1313_0373 or Clo1313_0372

3. 5,10-methylenetetrahydromethanopterin:glycine hydroxymethyltransferase (R09099_c), EC 2.1.2.1
   L-Serine_C3H7NO3 + 5,6,7,8-Tetrahydromethanopterin_C30H45N6O16P ⇌ H2O + Glycine_C2H5NO2 + 5,10-Methylenetetrahydromethanopterin_C31H45N6O16P  (cytosol)
   Genes: Clo1313_1155

Genes: Clo1313_0374, Clo1313_1155, Clo1313_0373, Clo1313_0372